AGORA2 Streptococcus thermophilus LMG 18311: Drug metabolism
Organism: Streptococcus thermophilus LMG 18311
5 reactions and 3 genes.

- Chloramphenicol + H+ + NADPH <=> H2O + NADP+ + Nitrosochloramphenicol in the cytosol. Chloramphenicol Microbiota nitroreduction, encoded by 264199.4.1344.peg.
- Clonazepam + 3 H+ + 3 NADPH <=> 7-Aminoclonazepam + 2 H2O + 3 NADP+ in the cytosol. Clonazepam Microbiota nitroreduction, encoded by 264199.4.1344.peg.
- Gemcitabine + H2O + H+ => 2,2-Difluorodeoxyuridine + Ammonium in the cytosol. Cytidine Deaminase (Gemcitabine), encoded by 264199.4.803.peg.
- H2O + Lactulose => D-Fructose + D-Galactose in the extracellular space. B-Galactosidase (Lactulose), Extracellular, encoded by 264199.4.1372_8.peg.
- 3 H+ + 3 NADPH + Nitrazepam, Benzalin, Neozepam <=> 7-Amino Nitrozepam + 2 H2O + 3 NADP+ in the cytosol. Nitrazepam Microbiota nitroreduction, encoded by 264199.4.1344.peg.